Starch and sucrose metabolism in Acinetobacter lwoffii TG19636
Subsystem of AGORA2 Acinetobacter lwoffii TG19636, a genome-scale metabolic model of Acinetobacter lwoffii TG19636, version 2.01. It holds 3 reactions and 4 genes.

1. Sucrose:sucrose 1F-beta-D-fructosyltransferase (S1FBFRCTSLT)
   2 Sucrose <=> 1F-beta-D-Fructosylsucrose + D-glucose  (cytosol)
   Genes: WP_004729084.1 or B799_RS0107465

2. alpha,alpha-trehalose-phosphate synthase (UDP-forming) (TRE6PS), EC 2.4.1.15
   D-Glucose 6-phosphate + UDPglucose => H+ + alpha,alpha-Trehalose 6-phosphate + UDP  (cytosol)
   Genes: B799_RS0103155

3. trehalose-phosphatase (TRE6PP), EC 3.1.3.12
   H2O + alpha,alpha-Trehalose 6-phosphate => phosphate + Trehalose  (cytosol)
   Genes: B799_RS0103160